KBase model GCF_000196115.1: Citrate cycle (TCA cycle)
Organism: Rhodopirellula baltica SH 1
11 reactions and 9 genes.
The model file names no subsystems; reactions are grouped by the subsystem or pathway that their identifiers have in BiGG, VMH, KEGG or MetaCyc, so a group may be only a fragment of its pathway.

1. (S)-malate:NAD+ oxidoreductase (rxn00248_c0), EC 1.1.1.299, 1.1.1.37
   NAD + L-Malate ⇌ NADH + Oxaloacetate + H+  (cytosol)
   Genes: RB7652

2. acetyl-CoA:oxaloacetate C-acetyltransferase (thioester-hydrolysing) (rxn00256_c0), EC 2.3.3.1, 2.3.3.16, 2.3.3.3
   H2O + Acetyl-CoA + Oxaloacetate → CoA + H+ + Citrate  (cytosol)
   Genes: RB6683

3. citrate hydro-lyase (cis-aconitate-forming) (rxn00974_c0), EC 4.2.1.3, 4.2.1.4
   Citrate ⇌ H2O + cis-Aconitate  (cytosol)
   Genes: RB2114

4. isocitrate hydro-lyase (cis-aconitate-forming) (rxn01388_c0), EC 4.2.1.3
   Isocitrate ⇌ H2O + cis-Aconitate  (cytosol)
   Genes: RB2114

5. Succinate:CoA ligase (ADP-forming) (rxn00285_c0), EC 6.2.1.5
   ATP + CoA + Succinate ⇌ ADP + Phosphate + Succinyl-CoA  (cytosol)
   Genes: RB10619 and RB10617

6. succinyl-CoA:enzyme N6-(dihydrolipoyl)lysine S-succinyltransferase (rxn01872_c0), EC 2.3.1.61
   Succinyl-CoA + Dihydrolipoamide ⇌ CoA + S-Succinyldihydrolipoamide  (cytosol)
   Genes: RB9215

7. 3-Carboxy-1-hydroxypropyl-ThPP:lipoamde (rxn02376_c0), EC 1.2.4.2
   Lipoamide + 3-Carboxy-1-hydroxypropyl-ThPP ⇌ TPP + S-Succinyldihydrolipoamide  (cytosol)
   Genes: RB9078

8. 2-Oxoglutarate:Thiamin diphosphate 2-oxidoreductase(decarboxylating (rxn00441_c0), EC 1.2.4.2
   2-Oxoglutarate + TPP + H+ → CO2 + 3-Carboxy-1-hydroxypropyl-ThPP  (cytosol)
   Genes: RB9078

9. (S)-malate hydro-lyase (fumarate-forming) (rxn00799_c0), EC 4.2.1.2
   L-Malate ⇌ H2O + Fumarate  (cytosol)
   Genes: RB7623

10. Isocitrate:NADP+ oxidoreductase (decarboxylating) (rxn01387_c0), EC 1.1.1.42
   NADP + Isocitrate ⇌ NADPH + H+ + Oxalosuccinate  (cytosol)
   Genes: RB1593

11. oxalosuccinate carboxy-lyase (2-oxoglutarate-forming) (rxn00199_c0), EC 1.1.1.42, 4.1.1.-
   H+ + Oxalosuccinate → CO2 + 2-Oxoglutarate  (cytosol)
   Genes: RB1593